Quorum sensing - Sphingobium sp. JS3065
KEGG pathway spjs02024
Organism: Sphingobium sp. JS3065 (Prokaryotes > Bacteria > Alphaproteobacteria > Sphingobium)
Derived from the reference map by orthology, which does not show that the pathway is active here.
Only part of this genome's gene assignments is listed here.
Class: Cellular Processes > Cellular community - prokaryotes

Interactions and regulation (reference wiring, genes placed by orthology)
  Key: -> activation, -| inhibition, => induced expression, =| repressed expression, --- binding, -+- dissociation, ..> indirect effect, -/- lost interaction, ... state change.
  NUH86_24305 [cciR] =| NUH86_24305 [cciR]

Genes
  ribA (NUH86_13805): GTP cyclohydrolase II [K01497; EC 3.5.4.25]
  trpE (NUH86_02690): anthranilate synthase component I [K01657; EC 4.1.3.27]
  secA (NUH86_06050): preprotein translocase subunit SecA [K03070; EC 7.4.2.8]
  secB (NUH86_00035): preprotein translocase subunit SecB [K03071]
  secE (NUH86_19835): preprotein translocase subunit SecE [K03073]
  secG (NUH86_02705): preprotein translocase subunit SecG [K03075]
  secY (NUH86_12380): preprotein translocase subunit SecY [K03076]
  ffh (NUH86_12050): signal recognition particle subunit SRP54 [K03106; EC 3.6.5.4]
  ftsY (NUH86_12075): fused signal recognition particle receptor [K03110]
  yajC (NUH86_12550): preprotein translocase subunit YajC [K03210]
  yidC (NUH86_17450): YidC/Oxa1 family membrane protein insertase [K03217]
  hfq (NUH86_06130): host factor-I protein [K03666]
  trbL (NUH86_05500): type IV secretion system protein TrbL [K07344]
  ribD (NUH86_14715): diaminohydroxyphosphoribosylaminopyrimidine deaminase / 5-amino-6-(5-phosphoribosylamino)uracil reductase [K11752; EC 3.5.4.26, 1.1.1.193]
  NUH86_03200: crotonase/enoyl-CoA hydratase family protein [K13816]
  NUH86_11680: efflux transporter outer membrane subunit [K18139]
  NUH86_24305: LuxR family transcriptional regulator [K19731]
  trbB (NUH86_05470): type IV secretion system protein TrbB [K20527; EC 7.4.2.8]
  trbE (NUH86_05485): type IV secretion system protein TrbE [K20530; EC 7.4.2.8]
  trbG (NUH86_05510): type IV secretion system protein TrbG [K20532]
  trbG (NUH86_13470): type IV secretion system protein TrbG [K20532]
